Streptomycin biosynthesis in Corynebacterium diphtheriae bv. mitis
Subsystem of 1806053.29 (emmamglass/Bacterial_Pathogens_GENRE_Database), a genome-scale metabolic model of Corynebacterium diphtheriae bv. mitis. It holds 6 reactions and 10 genes.
The model file names no subsystems; reactions are grouped by the subsystem or pathway that their identifiers have in BiGG, VMH, KEGG or MetaCyc, so a group may be only a fragment of its pathway.
Identifiers like aos:AXE84_07825 are KEGG genes, often of other species, which seem to stand in for this genome's matching genes.

reaction | equation | compartment | EC | gene rule | PMID
Dtdp-4-Dehydrorhamnose Reductase | dTDP-4-oxo-L-rhamnose + NADPH + H+ <=> dTDP-rhamnose + NADP | cytosol | 1.1.1.133 | aos:AXE84_07825 | -
1D-myo-inositol-3-phosphate lyase (isomerizing) | 6-O-phosphonato-alpha-D-glucopyranose => Inositol 3-phosphate | cytosol | 5.5.1.4 | cdi:DIP0115 | -
Myo-Inositol-1(Or 4)-Monophosphatase | Inositol 3-phosphate + H2O => Phosphate + L-Inositol | cytosol | 3.1.3.25 | cde:CDHC02_1304 or cde:CDHC02_1446 | -
Hexokinase | ATP + D-Glucose <=> ADP + H+ + D-glucose-6-phosphate | cytosol | 2.7.1.1, 2.7.1.2 | cdi:DIP1619 or cdh:CDB402_0429 | -
Dttp:Alpha-D-Glucose-1-Phosphate Thymidylyltransferase | Glucose-1-phosphate + TTP <=> PPi + dTDPglucose | cytosol | 2.7.7.24 | cdw:CDPW8_0363 or xyl:ET495_09035 | -
Dtdp-Glucose 4,6-Dehydratase | dTDPglucose => dTDP-4-oxo-6-deoxy-D-glucose + H2O | cytosol | 4.2.1.46 | hma:rrnAC2178 or cdi:DIP0362 | -

Genes: hma:rrnAC2178, cdi:DIP0362, aos:AXE84_07825, cde:CDHC02_1304, cde:CDHC02_1446, cdi:DIP0115, cdi:DIP1619, cdh:CDB402_0429, cdw:CDPW8_0363, xyl:ET495_09035